Pathway: Microbial metabolism in diverse environments - Streptomyces sp. fd1-xmd
KEGG pathway stfd01120
Organism: Streptomyces sp. fd1-xmd (Prokaryotes > Bacteria > Actinomycetota > Streptomyces)
The steps and any description are KEGG's general ones. This genome's genes are matched to them by orthology.
Only part of this genome's gene assignments is listed here.
Class: Pathway map

## Reactions
Fumarate <=> (S)-Malate. (S)-Malate <=> Fumarate + H2O (R01082, EC 4.2.1.2). Catalysed by fumarate hydratase, class II: aspA (B1K54_23400).
Phosphoenolpyruvate <=> Oxaloacetate. Orthophosphate + Oxaloacetate <=> H2O + Phosphoenolpyruvate + CO2 (R00345, EC 4.1.1.31). Catalysed by phosphoenolpyruvate carboxylase: B1K54_15250.
5-Amino-6-(1-D-ribitylamino)uracil <=> 5-Amino-5-(4-hydroxybenzyl)-6-(D-ribitylimino)-5,6-dihydrouracil. 5-Amino-6-(1-D-ribitylamino)uracil + L-Tyrosine + S-Adenosyl-L-methionine <=> 5-Amino-5-(4-hydroxybenzyl)-6-(D-ribitylimino)-5,6-dihydrouracil + Iminoglycine + L-Methionine + 5'-Deoxyadenosine (R12161, EC 2.5.1.147). Catalysed by FO synthase: fbiC (B1K54_15865).
5-Amino-5-(4-hydroxybenzyl)-6-(D-ribitylimino)-5,6-dihydrouracil <=> 7,8-Didemethyl-8-hydroxy-5-deazariboflavin. 5-Amino-5-(4-hydroxybenzyl)-6-(D-ribitylimino)-5,6-dihydrouracil + S-Adenosyl-L-methionine <=> 7,8-Didemethyl-8-hydroxy-5-deazariboflavin + Ammonia + L-Methionine + 5'-Deoxyadenosine (R12162, EC 4.3.1.32). Catalysed by FO synthase: fbiC.
(2S)-Lactyl-2-diphospho-5'-guanosine + 7,8-Didemethyl-8-hydroxy-5-deazariboflavin <=> Coenzyme F420-0. 7,8-Didemethyl-8-hydroxy-5-deazariboflavin + (2S)-Lactyl-2-diphospho-5'-guanosine <=> Coenzyme F420-0 + GMP (R09398, EC 2.7.8.28). Catalysed by LPPG:FO 2-phospho-L-lactate transferase: B1K54_14845.
D-Fructose 6-phosphate <=> D-Fructose 1,6-bisphosphate. ATP + D-Fructose 6-phosphate <=> ADP + D-Fructose 1,6-bisphosphate (R00756, EC 2.7.1.11). Catalysed by ATP-dependent phosphofructokinase / diphosphate-dependent phosphofructokinase: B1K54_06435.
Enolpyruvoyl-2-diphospho-5'-guanosine + 7,8-Didemethyl-8-hydroxy-5-deazariboflavin <=> Dehydro coenzyme F420-0. Enolpyruvoyl-2-diphospho-5'-guanosine + 7,8-Didemethyl-8-hydroxy-5-deazariboflavin <=> GMP + Dehydro coenzyme F420-0 (R12648, EC 2.7.8.28). Catalysed by LPPG:FO 2-phospho-L-lactate transferase: B1K54_14845.
2-Oxoglutarate <=> Succinyl-CoA. 2-Oxoglutarate + CoA + NAD+ <=> Succinyl-CoA + CO2 + NADH + H+ (R08549, EC 1.2.1.105). Catalysed by multifunctional 2-oxoglutarate metabolism enzyme: kgd (B1K54_24515).
D-Fructose 6-phosphate <=> D-Fructose 1,6-bisphosphate. Diphosphate + D-Fructose 6-phosphate <=> Orthophosphate + D-Fructose 1,6-bisphosphate (R00764, EC 2.7.1.90). Catalysed by ATP-dependent phosphofructokinase / diphosphate-dependent phosphofructokinase: B1K54_06435.
Xanthine <=> Urate. Xanthine + NAD+ + H2O <=> Urate + NADH + H+ (R02103, EC 1.17.1.4). Catalysed by xanthine dehydrogenase YagR molybdenum-binding subunit: B1K54_02280.
(3aS,4S,5R,7aS)-5-Hydroxy-7a-methyl-1-oxooctahydro-1H-indene-4-carboxyl-CoA <=> (7aS)-7a-Methyl-1,5-dioxo-2,3,5,6,7,7a-hexahydro-1H-indene-4-carboxyl-CoA (R13480). Catalysed by acyl-CoA dehydrogenase: B1K54_10330.
